Pathway: Lysine degradation - Escherichia coli O6:K15:H31 536 (UPEC)
KEGG pathway ecp00310
Organism: Escherichia coli O6:K15:H31 536 (UPEC) (Prokaryotes > Bacteria > Enterobacteria > Escherichia)
Projected from a reference pathway through KEGG orthologs, so not all of it need apply to this organism.
Class: Metabolism > Amino acid metabolism

## Lysine degradation, bacteria, L-lysine => succinate (module M00956, complete in this genome)
1. L-Lysine => Cadaverine. L-Lysine <=> Cadaverine + CO2 (R00462, EC 4.1.1.18). Catalysed by lysine decarboxylase: ECP_0194, ECP_0327, ECP_4375.
2. Cadaverine => 5-Aminopentanal. Cadaverine + 2-Oxoglutarate <=> 5-Aminopentanal + L-Glutamate (R12214, EC 2.6.1.82). Catalysed by putrescine aminotransferase: ECP_3163.
3. 5-Aminopentanal => 5-Aminopentanoate. 5-Aminopentanal + NAD+ + H2O <=> 5-Aminopentanoate + NADH + H+ (R12215, EC 1.2.1.19). Catalysed by aminobutyraldehyde dehydrogenase: ECP_1446.
4. 5-Aminopentanoate <=> 5-Oxopentanoate. 5-Aminopentanoate + 2-Oxoglutarate <=> 5-Oxopentanoate + L-Glutamate (R02274, EC 2.6.1.48). Catalysed by 4-aminobutyrate aminotransferase / (S)-3-amino-2-methylpropionate transaminase / 5-aminovalerate transaminase: ECP_2625.
5. 5-Oxopentanoate <=> Glutarate. 5-Oxopentanoate + NAD+ + H2O <=> Glutarate + NADH + H+ (R02401, EC 1.2.1.20). Catalysed by succinate-semialdehyde dehydrogenase / glutarate-semialdehyde dehydrogenase: ECP_2624.
6. Glutarate + 2-Oxoglutarate => (S)-2-Hydroxyglutarate + Succinate. Glutarate + 2-Oxoglutarate + Oxygen <=> (S)-2-Hydroxyglutarate + Succinate + CO2 (R12216, EC 1.14.11.64). Catalysed by glutarate dioxygenase: ECP_2622.
7. (S)-2-Hydroxyglutarate => 2-Oxoglutarate. (S)-2-Hydroxyglutarate + Quinone <=> 2-Oxoglutarate + Hydroquinone (R12217, EC 1.1.5.13). Catalysed by (S)-2-hydroxyglutarate dehydrogenase: ECP_2623.

## Lysine degradation, bacteria, L-lysine => glutarate => succinate/acetyl-CoA (module M00957, partly present)
1. L-Lysine => 5-Aminopentanamide. Reaction R00449. No gene is listed for this step.
2. 5-Aminopentanamide => 5-Aminopentanoate. Reaction R02273. No gene is listed for this step.
3. 5-Aminopentanoate <=> 5-Oxopentanoate. Reaction R02274 (ECP_2625), as in step 4 of module M00956.
4. 5-Oxopentanoate <=> Glutarate. Reaction R02401 (ECP_2624), as in step 5 of module M00956.
5. Glutarate + 2-Oxoglutarate => (S)-2-Hydroxyglutarate + Succinate. Reaction R12216 (ECP_2622), as in step 6 of module M00956.
6. (S)-2-Hydroxyglutarate => 2-Oxoglutarate. Reaction R12217 (ECP_2623), as in step 7 of module M00956.
7. From the product of step 4: Glutarate => Glutaryl-CoA. Reaction R13035. No gene is listed for this step.
8. Glutaryl-CoA => Crotonoyl-CoA. Reaction R02488. No gene is listed for this step.
9. Crotonoyl-CoA => (S)-3-Hydroxybutanoyl-CoA. (S)-3-Hydroxybutanoyl-CoA <=> Crotonoyl-CoA + H2O (R03026, EC 4.2.1.17). Catalysed by 3-hydroxyacyl-CoA dehydrogenase / enoyl-CoA hydratase / 3-hydroxybutyryl-CoA epimerase: ECP_2379; 3-hydroxyacyl-CoA dehydrogenase / enoyl-CoA hydratase / 3-hydroxybutyryl-CoA epimerase / enoyl-CoA isomerase: ECP_4059.
10. (S)-3-Hydroxybutanoyl-CoA <=> Acetoacetyl-CoA. (S)-3-Hydroxybutanoyl-CoA + NAD+ <=> Acetoacetyl-CoA + NADH + H+ (R01975, EC 1.1.1.35). Catalysed by 3-hydroxyacyl-CoA dehydrogenase / enoyl-CoA hydratase / 3-hydroxybutyryl-CoA epimerase: ECP_2379; 3-hydroxyacyl-CoA dehydrogenase / enoyl-CoA hydratase / 3-hydroxybutyryl-CoA epimerase / enoyl-CoA isomerase: ECP_4059.
11. Acetoacetyl-CoA => Acetyl-CoA. 2 Acetyl-CoA <=> CoA + Acetoacetyl-CoA (R00238, EC 2.3.1.9). Catalysed by acetyl-CoA C-acetyltransferase: ECP_2857, ECP_2268.

## Further reactions
L-Lysine <=> D-Lysine (R00460, EC 5.1.1.10). Catalysed by amino-acid racemase: ECP_2853.
2-Oxoadipate => (R)-2-Hydroxyglutarate. 2-Oxoadipate + Oxygen <=> (R)-2-Hydroxyglutarate + CO2 (R13011, EC 1.13.11.93). Catalysed by 2-oxoadipate dioxygenase/decarboxylase: ECP_1428.
(R)-2-Hydroxyglutarate <=> 2-Oxoglutarate (R13036, EC 1.1.-.-). Catalysed by (R)-2-hydroxyglutarate dehydrogenase: ECP_1634.
[Dihydrolipoyllysine-residue succinyltransferase] S-glutaryldihydrolipoyllysine => Glutaryl-CoA. Glutaryl-CoA + Enzyme N6-(dihydrolipoyl)lysine <=> CoA + [Dihydrolipoyllysine-residue succinyltransferase] S-glutaryldihydrolipoyllysine (R02571, EC 2.3.1.61). Catalysed by 2-oxoglutarate dehydrogenase E2 component (dihydrolipoamide succinyltransferase): ECP_0738, ECP_4275.
Enzyme N6-(dihydrolipoyl)lysine => Enzyme N6-(lipoyl)lysine. Enzyme N6-(dihydrolipoyl)lysine + NAD+ <=> Enzyme N6-(lipoyl)lysine + NADH + H+ (R07618, EC 1.8.1.4). Catalysed by dihydrolipoyl dehydrogenase: ECP_0123, ECP_4276.
Acetoacetate + Butanoyl-CoA => Acetoacetyl-CoA. Butanoyl-CoA + Acetoacetate <=> Butanoic acid + Acetoacetyl-CoA (R01365, EC 2.8.3.9). Catalysed by acetate CoA/acetoacetate CoA-transferase beta subunit: ECP_2266.

## Modules complete in this genome
Lysine degradation, bacteria, L-lysine => succinate (M00956)
